AGORA2 Enterococcus faecalis B939: genome-scale metabolic model of Enterococcus faecalis B939 (version 2.01)
AGORA2 reconstructs the metabolism of human-associated microbes: drafts from KBase/ModelSEED refined with the DEMETER pipeline (Heinken et al. 2023, PMID 36658342).

The model has 1233 reactions, 1065 metabolites and 787 genes. Metabolites by compartment: cytosol 900, extracellular space 165.

Subsystems (reactions, genes):
- Exchange/demand reaction: 180, 126
- Transport, extracellular: 174, 181
- Glycerophospholipid metabolism: 155, 21
- Fatty acid synthesis: 109, 6
- Nucleotide interconversion: 71, 37
- Cell wall biosynthesis: 64, 29
- Glycolysis/gluconeogenesis: 30, 36
- Ubiquinone and other terpenoid-quinone biosynthesis: 24, 11
- Folate metabolism: 22, 17
- Pyrimidine synthesis: 22, 15
- Pentose phosphate pathway: 20, 16
- Peptide metabolism: 18, 2
- Pyruvate metabolism: 17, 23
- Pyrimidine catabolism: 16, 12
- Valine, leucine, and isoleucine metabolism: 14, 7
- Arginine and proline metabolism: 14, 19
- Purine catabolism: 12, 12
- Aminosugar metabolism: 12, 16
- Terpenoid backbone biosynthesis: 12, 6
- Vitamin B12 metabolism: 11, 1
- CoA synthesis: 11, 12
- Purine synthesis: 11, 12
- Methionine and cysteine metabolism: 11, 16
- Reactions with no subsystem: 11, 10
- Phenylalanine metabolism: 11, 14
- Fructose and mannose metabolism: 11, 9
- NAD metabolism: 11, 9
- Glycine, serine, alanine, and threonine metabolism: 10, 8
- Starch and sucrose metabolism: 10, 12
- Thiamine metabolism: 9, 10
- Galactose metabolism: 8, 13
- Lysine metabolism: 7, 6
- Pentose and glucuronate interconversions: 7, 9
- Heme synthesis: 7, 2
- Alanine and aspartate metabolism: 6, 7
- Glutamate metabolism: 6, 6
- Drug metabolism: 6, 7
- Vitamin B2 metabolism: 6, 7
- Tyrosine metabolism: 5, 6
- Squalene and cholesterol synthesis: 5, 5
- Propanoate metabolism: 4, 4
- Nucleotide salvage pathway: 4, 4
- Glutathione metabolism: 4, 4
- Citric acid cycle: 4, 6
- Cholesterol metabolism: 4, 5
- Urea cycle: 4, 1
- Fatty acid oxidation: 3, 5
- Butanoate metabolism: 3, 2
- Plant polysaccharide degradation: 3, 0
- Inositol phosphate metabolism: 3, 1
- Glyoxylate and dicarboxylate metabolism: 3, 2
- ROS detoxification: 3, 3
- Benzoate degradation: 2, 2
- Vitamin B6 metabolism: 2, 1
- Nucleotide sugar metabolism: 2, 3
- tRNA Charging: 2, 1
- Selenoamino acid metabolism: 2, 2
- Unassigned: 2, 5
- Aminobenzoate degradation: 1, 1
- Ascorbate and aldarate metabolism: 1, 1
- Beta-alanine metabolism: 1, 1
- Biotin metabolism: 1, 3
- Heparan sulfate degradation: 1, 3
- Tetrahydrobiopterin metabolism: 1, 1
- Miscellaneous: 1, 0
- Biosynthesis of siderophore group nonribosomal peptides: 1, 1
- Oxidative phosphorylation: 1, 1
- Lipoate metabolism: 1, 2
- Lipopolysaccharide biosynthesis: 1, 1
- Others: 1, 1
- Sulfur metabolism: 1, 2